AGORA2 Escherichia coli BCE032 MS 12: Transport, periplasmatic (part 1 of 6)
Organism: Escherichia coli BCE032 MS 12
1156 reactions.

- 1,5-Diaminopentane [extracellular space] ⇌ 1,5-Diaminopentane [periplasm]. 1,5-Diaminopentane diffusion extracellular to periplasm, no gene assigned.
- 1,5-Diaminopentane [cytosol] + proton [periplasm] + L-lysine [periplasm] ⇌ 1,5-Diaminopentane [periplasm] + proton [cytosol] + L-lysine [cytosol]. Lysine/Cadaverine antiporter, periplasmatic, no gene assigned.
- proton [periplasm] + L-lysine [periplasm] ⇌ proton [cytosol] + L-lysine [cytosol]. L-lysine reversible transport via proton symport, periplasmatic, no gene assigned.
- proton [periplasm] + L-lysine [cytosol] → proton [cytosol] + L-lysine [periplasm]. L-lysine transport out via proton antiport (cytoplasm to extracellular), periplasmatic, no gene assigned.
- L-lysine [extracellular space] ⇌ L-lysine [periplasm]. L-lysine diffusion extracellular to periplasm, no gene assigned.
- 1,5-Diaminopentane [cytosol] → 1,5-Diaminopentane [periplasm]. 1,5-Diaminopentane (cadaverine) export, periplasmatic, no gene assigned.
- 1-hydroxy S-ibuprofen-glucuronide [extracellular space] ⇌ 1-hydroxy S-ibuprofen-glucuronide [periplasm]. 1-hydroxy S-ibuprofen-glucuronide diffusion extracellular to periplasm, no gene assigned.
- 1-hydroxy S-ibuprofen-glucuronide [periplasm] + proton [periplasm] → 1-hydroxy S-ibuprofen-glucuronide [cytosol] + proton [cytosol]. Glucuronate transport in via proton symport (in),1-hydroxy S-ibuprofen-glucuronide, periplasmatic, no gene assigned.
- 1-hydroxy S-ibuprofen [cytosol] → 1-hydroxy S-ibuprofen [periplasm]. beta-glucuronidase reaction product export,1-hydroxy S-ibuprofen, periplasmatic, no gene assigned.
- 1-hydroxy S-ibuprofen [extracellular space] ⇌ 1-hydroxy S-ibuprofen [periplasm]. 1-hydroxy S-ibuprofen diffusion extracellular to periplasm, no gene assigned.
- 1-OH-midazolam-glucuronide [extracellular space] ⇌ 1-OH-midazolam-glucuronide [periplasm]. 1-OH-midazolam-glucuronide diffusion extracellular to periplasm, no gene assigned.
- 1-OH-midazolam-glucuronide [periplasm] + proton [periplasm] → 1-OH-midazolam-glucuronide [cytosol] + proton [cytosol]. Glucuronate transport in via proton symport 1-OH-midazolam-glucuronide, periplasmatic, no gene assigned.
- 1-OH-midazolam [cytosol] → 1-OH-midazolam [periplasm]. beta-glucuronidase reaction product export 1-OH-midazolam, periplasmatic, no gene assigned.
- 1-OH-midazolam [extracellular space] ⇌ 1-OH-midazolam [periplasm]. 1-OH-midazolam diffusion extracellular to periplasm, no gene assigned.
- 2-Dehydro-3-deoxy-D-gluconate [extracellular space] ⇌ 2-Dehydro-3-deoxy-D-gluconate [periplasm]. 2-Dehydro-3-deoxy-D-gluconate diffusion extracellular to periplasm, no gene assigned.
- 2-Dehydro-3-deoxy-D-gluconate [periplasm] + proton [periplasm] ⇌ 2-Dehydro-3-deoxy-D-gluconate [cytosol] + proton [cytosol]. 2-dehydro-3-deoxy-D-gluconate transport via proton symport, reversible, periplasmatic, no gene assigned.
- 2-Demethylmenaquinone 8 [extracellular space] ⇌ 2-Demethylmenaquinone 8 [periplasm]. 2-Demethylmenaquinone 8 diffusion extracellular to periplasm, no gene assigned.
- 2-Demethylmenaquinone 8 [periplasm] + ATP [cytosol] + Water [cytosol] → 2-Demethylmenaquinone 8 [cytosol] + ADP [cytosol] + proton [cytosol] + hydrogenphosphate [cytosol]. 2-Demethylmenaquinone 8 uptake via ABC transporter, periplasmatic, no gene assigned.
- 2-hydroxy-atorvastatin-acyl-glucuronide [extracellular space] ⇌ 2-hydroxy-atorvastatin-acyl-glucuronide [periplasm]. 2-hydroxy-atorvastatin-acyl-glucuronide diffusion extracellular to periplasm, no gene assigned.
- 2-hydroxy-atorvastatin-acyl-glucuronide [periplasm] + proton [periplasm] → 2-hydroxy-atorvastatin-acyl-glucuronide [cytosol] + proton [cytosol]. Glucuronate transport in via proton symport 2-hydroxy-atorvastatin-acyl-glucuronide, periplasmatic, no gene assigned.
- 2-hydroxy-atorvastatin-acid / ortho-hydroxy-atorvastatin acid [cytosol] → 2-hydroxy-atorvastatin-acid / ortho-hydroxy-atorvastatin acid [periplasm]. beta-glucuronidase reaction product export 2-hydroxy-atorvastatin-acid / ortho-hydroxy-atorvastatin acid, periplasmatic, no gene assigned.
- 2-hydroxy-atorvastatin-acid / ortho-hydroxy-atorvastatin acid [extracellular space] ⇌ 2-hydroxy-atorvastatin-acid / ortho-hydroxy-atorvastatin acid [periplasm]. 2-hydroxy-atorvastatin-acid / ortho-hydroxy-atorvastatin acid diffusion extracellular to periplasm, no gene assigned.
- 2-hydroxy-atorvastatin-lactone-glucuronide [extracellular space] ⇌ 2-hydroxy-atorvastatin-lactone-glucuronide [periplasm]. 2-hydroxy-atorvastatin-lactone-glucuronide diffusion extracellular to periplasm, no gene assigned.
- 2-hydroxy-atorvastatin-lactone-glucuronide [periplasm] + proton [periplasm] → 2-hydroxy-atorvastatin-lactone-glucuronide [cytosol] + proton [cytosol]. Glucuronate transport in via proton symport 2-hydroxy-atorvastatin-lactone-glucuronide, periplasmatic, no gene assigned.
- 2-hydroxy-atorvastatin-lactone / ortho-hydroxy-atorvastatin lactone [cytosol] → 2-hydroxy-atorvastatin-lactone / ortho-hydroxy-atorvastatin lactone [periplasm]. beta-glucuronidase reaction product export 2-hydroxy-atorvastatin-lactone / ortho-hydroxy-atorvastatin lactone, periplasmatic, no gene assigned.
- 2-hydroxy-atorvastatin-lactone / ortho-hydroxy-atorvastatin lactone [extracellular space] ⇌ 2-hydroxy-atorvastatin-lactone / ortho-hydroxy-atorvastatin lactone [periplasm]. 2-hydroxy-atorvastatin-lactone / ortho-hydroxy-atorvastatin lactone diffusion extracellular to periplasm, no gene assigned.
- 2-hydroxy S-ibuprofen-glucuronide [extracellular space] ⇌ 2-hydroxy S-ibuprofen-glucuronide [periplasm]. 2-hydroxy S-ibuprofen-glucuronide diffusion extracellular to periplasm, no gene assigned.
- 2-hydroxy S-ibuprofen-glucuronide [periplasm] + proton [periplasm] → 2-hydroxy S-ibuprofen-glucuronide [cytosol] + proton [cytosol]. Glucuronate transport in via proton symport (in),2-hydroxy S-ibuprofen-glucuronide, periplasmatic, no gene assigned.
- 2-hydroxy-S-ibuprofen [cytosol] → 2-hydroxy-S-ibuprofen [periplasm]. beta-glucuronidase reaction product export,2-hydroxy-S-ibuprofen, periplasmatic, no gene assigned.
- 2-hydroxy-S-ibuprofen [extracellular space] ⇌ 2-hydroxy-S-ibuprofen [periplasm]. 2-hydroxy-S-ibuprofen diffusion extracellular to periplasm, no gene assigned.
- 2-Hydroxyphenylacetate [extracellular space] ⇌ 2-Hydroxyphenylacetate [periplasm]. 2-Hydroxyphenylacetate diffusion extracellular to periplasm, no gene assigned.
- 2-Hydroxyphenylacetate [periplasm] + proton [periplasm] ⇌ 2-Hydroxyphenylacetate [cytosol] + proton [cytosol]. 2-Hydroxyphenylacetate transport in via proton symport reversible, periplasmatic, no gene assigned.
- 2-Oxobutanoate [extracellular space] ⇌ 2-Oxobutanoate [periplasm]. 2-Oxobutanoate diffusion extracellular to periplasm, no gene assigned.
- 2-Oxobutanoate [periplasm] + proton [periplasm] ⇌ 2-Oxobutanoate [cytosol] + proton [cytosol]. 2-Oxobutanoate transport via proton symport, reversible, periplasmatic, no gene assigned.
- 2-Hydroxy Carbamazepine Glucuronide [extracellular space] ⇌ 2-Hydroxy Carbamazepine Glucuronide [periplasm]. 2-Hydroxy Carbamazepine Glucuronide diffusion extracellular to periplasm, no gene assigned.
- 2-Hydroxy Carbamazepine Glucuronide [periplasm] + proton [periplasm] → 2-Hydroxy Carbamazepine Glucuronide [cytosol] + proton [cytosol]. Glucuronate transport in via proton symport 2-Hydroxy Carbamazepine Glucuronide, periplasmatic, no gene assigned.
- 2-Hydroxycarbamazepine [cytosol] → 2-Hydroxycarbamazepine [periplasm]. beta-glucuronidase reaction product export 2-Hydroxycarbamazepine, periplasmatic, no gene assigned.
- 2-Hydroxycarbamazepine [extracellular space] ⇌ 2-Hydroxycarbamazepine [periplasm]. 2-Hydroxycarbamazepine diffusion extracellular to periplasm, no gene assigned.
- 2-Hydroxymetronidazole Glucuronide [extracellular space] ⇌ 2-Hydroxymetronidazole Glucuronide [periplasm]. 2-Hydroxymetronidazole Glucuronide diffusion extracellular to periplasm, no gene assigned.
- 2-Hydroxymetronidazole Glucuronide [periplasm] + proton [periplasm] → 2-Hydroxymetronidazole Glucuronide [cytosol] + proton [cytosol]. Glucuronate transport in via proton symport 2-Hydroxymetronidazole Glucuronide, periplasmatic, no gene assigned.
- 2-Hydroxymetronidazole [cytosol] → 2-Hydroxymetronidazole [periplasm]. beta-glucuronidase reaction product export 2-Hydroxymetronidazole, periplasmatic, no gene assigned.
- 2-Hydroxymetronidazole [extracellular space] ⇌ 2-Hydroxymetronidazole [periplasm]. 2-Hydroxymetronidazole diffusion extracellular to periplasm, no gene assigned.
- L-dopa [extracellular space] ⇌ L-dopa [periplasm]. L-dopa diffusion extracellular to periplasm, no gene assigned.
- L-dopa [periplasm] + Dopamine [cytosol] ⇌ L-dopa [cytosol] + Dopamine [periplasm]. L-Dopa/Dopamine antiport, periplasmatic, no gene assigned.
- Dopamine [extracellular space] ⇌ Dopamine [periplasm]. Dopamine diffusion extracellular to periplasm, no gene assigned.
- 3-hydroxy S-ibuprofen-glucuronide [extracellular space] ⇌ 3-hydroxy S-ibuprofen-glucuronide [periplasm]. 3-hydroxy S-ibuprofen-glucuronide diffusion extracellular to periplasm, no gene assigned.
- 3-hydroxy S-ibuprofen-glucuronide [periplasm] + proton [periplasm] → 3-hydroxy S-ibuprofen-glucuronide [cytosol] + proton [cytosol]. Glucuronate transport in via proton symport (in),3-hydroxy S-ibuprofen-glucuronide, periplasmatic, no gene assigned.
- 3-hydroxy S-ibuprofen [cytosol] → 3-hydroxy S-ibuprofen [periplasm]. beta-glucuronidase reaction product export,3-hydroxy S-ibuprofen, periplasmatic, no gene assigned.
- 3-hydroxy S-ibuprofen [extracellular space] ⇌ 3-hydroxy S-ibuprofen [periplasm]. 3-hydroxy S-ibuprofen diffusion extracellular to periplasm, no gene assigned.
- 3-methoxy-acetaminophen [cytosol] → 3-methoxy-acetaminophen [periplasm]. beta-glucuronidase reaction product export 3-methoxy-acetaminophen, periplasmatic, no gene assigned.
- 3-methoxy-acetaminophen [extracellular space] ⇌ 3-methoxy-acetaminophen [periplasm]. 3-methoxy-acetaminophen diffusion extracellular to periplasm, no gene assigned.
- 3-Hydroxy Carbamazepine Glucuronide [extracellular space] ⇌ 3-Hydroxy Carbamazepine Glucuronide [periplasm]. 3-Hydroxy Carbamazepine Glucuronide diffusion extracellular to periplasm, no gene assigned.
- 3-Hydroxy Carbamazepine Glucuronide [periplasm] + proton [periplasm] → 3-Hydroxy Carbamazepine Glucuronide [cytosol] + proton [cytosol]. Glucuronate transport in via proton symport 3-Hydroxy Carbamazepine Glucuronide, periplasmatic, no gene assigned.
- 3-Hydroxycarbamazepine [cytosol] → 3-Hydroxycarbamazepine [periplasm]. beta-glucuronidase reaction product export 3-Hydroxycarbamazepine, periplasmatic, no gene assigned.
- 3-Hydroxycarbamazepine [extracellular space] ⇌ 3-Hydroxycarbamazepine [periplasm]. 3-Hydroxycarbamazepine diffusion extracellular to periplasm, no gene assigned.
- 3-Hydroxydesloratadine Glucuronide [extracellular space] ⇌ 3-Hydroxydesloratadine Glucuronide [periplasm]. 3-Hydroxydesloratadine Glucuronide diffusion extracellular to periplasm, no gene assigned.
- 3-Hydroxydesloratadine Glucuronide [periplasm] + proton [periplasm] → 3-Hydroxydesloratadine Glucuronide [cytosol] + proton [cytosol]. Glucuronate transport in via proton symport 3-Hydroxydesloratadine Glucuronide, periplasmatic, no gene assigned.
- 3-Hydroxydesloratadine [cytosol] → 3-Hydroxydesloratadine [periplasm]. beta-glucuronidase reaction product export 3-Hydroxydesloratadine, periplasmatic, no gene assigned.
- 3-Hydroxydesloratadine [extracellular space] ⇌ 3-Hydroxydesloratadine [periplasm]. 3-Hydroxydesloratadine diffusion extracellular to periplasm, no gene assigned.
- 3-Hydroxy N-Desethylamiodarone Glucuronide (3-Hydroxy_MDEA_Glc) (M15) [extracellular space] ⇌ 3-Hydroxy N-Desethylamiodarone Glucuronide (3-Hydroxy_MDEA_Glc) (M15) [periplasm]. 3-Hydroxy N-Desethylamiodarone Glucuronide (3-Hydroxy_MDEA_Glc) (M15) diffusion extracellular to periplasm, no gene assigned.
- 3-Hydroxy N-Desethylamiodarone Glucuronide (3-Hydroxy_MDEA_Glc) (M15) [periplasm] + proton [periplasm] → 3-Hydroxy N-Desethylamiodarone Glucuronide (3-Hydroxy_MDEA_Glc) (M15) [cytosol] + proton [cytosol]. Glucuronate transport in via proton symport 3-Hydroxy N-Desethylamiodarone Glucuronide (3-Hydroxy_MDEA_Glc) (M15), periplasmatic, no gene assigned.
- 3-Hydroxy N-Desethylamiodarone (3-Hydroxy_MDEA) (M8) [cytosol] → 3-Hydroxy N-Desethylamiodarone (3-Hydroxy_MDEA) (M8) [periplasm]. beta-glucuronidase reaction product export 3-Hydroxy N-Desethylamiodarone (3-Hydroxy_MDEA) (M8), periplasmatic, no gene assigned.
- 3-Hydroxy N-Desethylamiodarone (3-Hydroxy_MDEA) (M8) [extracellular space] ⇌ 3-Hydroxy N-Desethylamiodarone (3-Hydroxy_MDEA) (M8) [periplasm]. 3-Hydroxy N-Desethylamiodarone (3-Hydroxy_MDEA) (M8) diffusion extracellular to periplasm, no gene assigned.
- 3-Hydroxymorphinan O-Glucuronide [extracellular space] ⇌ 3-Hydroxymorphinan O-Glucuronide [periplasm]. 3-Hydroxymorphinan O-Glucuronide diffusion extracellular to periplasm, no gene assigned.
- 3-Hydroxymorphinan O-Glucuronide [periplasm] + proton [periplasm] → 3-Hydroxymorphinan O-Glucuronide [cytosol] + proton [cytosol]. Glucuronate transport in via proton symport 3-Hydroxymorphinan O-Glucuronide, periplasmatic, no gene assigned.
- 3-Hydroxymorphinan [cytosol] → 3-Hydroxymorphinan [periplasm]. beta-glucuronidase reaction product export 3-Hydroxymorphinan, periplasmatic, no gene assigned.
- 3-Hydroxymorphinan [extracellular space] ⇌ 3-Hydroxymorphinan [periplasm]. 3-Hydroxymorphinan diffusion extracellular to periplasm, no gene assigned.
- 4-Aminobutanoate [extracellular space] ⇌ 4-Aminobutanoate [periplasm]. 4-Aminobutanoate diffusion extracellular to periplasm, no gene assigned.
- 4-Aminobutanoate [periplasm] + proton [periplasm] → 4-Aminobutanoate [cytosol] + proton [cytosol]. 4-aminobutyrate reversible transport in via proton symport, irreversible, periplasmatic, no gene assigned.
- 4-Aminobutanoate [cytosol] + L-glutamate [periplasm] ⇌ 4-Aminobutanoate [periplasm] + L-glutamate [cytosol]. 4-aminobutyrate/glutamate antiport, periplasmatic, no gene assigned.
- 4-Aminobenzoate [extracellular space] ⇌ 4-Aminobenzoate [periplasm]. 4-Aminobenzoate diffusion extracellular to periplasm, no gene assigned.
- 4-Aminobenzoate [periplasm] + proton [periplasm] → 4-Aminobenzoate [cytosol] + proton [cytosol]. 4-aminobenzoic acid transport via proton symport, periplasmatic, no gene assigned.
- 4-Dehydroxytempol 1-O-Glucuronide [extracellular space] ⇌ 4-Dehydroxytempol 1-O-Glucuronide [periplasm]. 4-Dehydroxytempol 1-O-Glucuronide diffusion extracellular to periplasm, no gene assigned.
- 4-Dehydroxytempol 1-O-Glucuronide [periplasm] + proton [periplasm] → 4-Dehydroxytempol 1-O-Glucuronide [cytosol] + proton [cytosol]. Glucuronate transport in via proton symport 4-Dehydroxytempol 1-O-Glucuronide, periplasmatic, no gene assigned.
- 4-Dehydroxytempol [cytosol] → 4-Dehydroxytempol [periplasm]. beta-glucuronidase reaction product export 4-Dehydroxytempol, periplasmatic, no gene assigned.
- 4-Dehydroxytempol [extracellular space] ⇌ 4-Dehydroxytempol [periplasm]. 4-Dehydroxytempol diffusion extracellular to periplasm, no gene assigned.
- 4-OH-midazolam-glucuronide [extracellular space] ⇌ 4-OH-midazolam-glucuronide [periplasm]. 4-OH-midazolam-glucuronide diffusion extracellular to periplasm, no gene assigned.
- 4-OH-midazolam-glucuronide [periplasm] + proton [periplasm] → 4-OH-midazolam-glucuronide [cytosol] + proton [cytosol]. Glucuronate transport in via proton symport 4-OH-midazolam-glucuronide, periplasmatic, no gene assigned.
- 4-OH-midazolam [cytosol] → 4-OH-midazolam [periplasm]. beta-glucuronidase reaction product export 4-OH-midazolam, periplasmatic, no gene assigned.
- 4-OH-midazolam [extracellular space] ⇌ 4-OH-midazolam [periplasm]. 4-OH-midazolam diffusion extracellular to periplasm, no gene assigned.
- 4-Hydroxydiclofenac Glucuronide [extracellular space] ⇌ 4-Hydroxydiclofenac Glucuronide [periplasm]. 4-Hydroxydiclofenac Glucuronide diffusion extracellular to periplasm, no gene assigned.
- 4-Hydroxydiclofenac Glucuronide [periplasm] + proton [periplasm] → 4-Hydroxydiclofenac Glucuronide [cytosol] + proton [cytosol]. Glucuronate transport in via proton symport 4-Hydroxydiclofenac Glucuronide, periplasmatic, no gene assigned.
- 4-Hydroxydiclofenac [cytosol] → 4-Hydroxydiclofenac [periplasm]. beta-glucuronidase reaction product export 4-Hydroxydiclofenac, periplasmatic, no gene assigned.
- 4-Hydroxydiclofenac [extracellular space] ⇌ 4-Hydroxydiclofenac [periplasm]. 4-Hydroxydiclofenac diffusion extracellular to periplasm, no gene assigned.
- 4-Hydroxybenzyl Ketoprofen Glucuronide [extracellular space] ⇌ 4-Hydroxybenzyl Ketoprofen Glucuronide [periplasm]. 4-Hydroxybenzyl Ketoprofen Glucuronide diffusion extracellular to periplasm, no gene assigned.
- 4-Hydroxybenzyl Ketoprofen Glucuronide [periplasm] + proton [periplasm] → 4-Hydroxybenzyl Ketoprofen Glucuronide [cytosol] + proton [cytosol]. Glucuronate transport in via proton symport 4-Hydroxybenzyl Ketoprofen Glucuronide, periplasmatic, no gene assigned.
- 4-Hydroxybenzyl Ketoprofen [cytosol] → 4-Hydroxybenzyl Ketoprofen [periplasm]. beta-glucuronidase reaction product export 4-Hydroxybenzyl Ketoprofen, periplasmatic, no gene assigned.
- 4-Hydroxybenzyl Ketoprofen [extracellular space] ⇌ 4-Hydroxybenzyl Ketoprofen [periplasm]. 4-Hydroxybenzyl Ketoprofen diffusion extracellular to periplasm, no gene assigned.
- 4-Hydroxy Levamisole Glucuronide [extracellular space] ⇌ 4-Hydroxy Levamisole Glucuronide [periplasm]. 4-Hydroxy Levamisole Glucuronide diffusion extracellular to periplasm, no gene assigned.
- 4-Hydroxy Levamisole Glucuronide [periplasm] + proton [periplasm] → 4-Hydroxy Levamisole Glucuronide [cytosol] + proton [cytosol]. Glucuronate transport in via proton symport 4-Hydroxy Levamisole Glucuronide, periplasmatic, no gene assigned.
- 4-Hydroxy Levamisole (M1) [cytosol] → 4-Hydroxy Levamisole (M1) [periplasm]. beta-glucuronidase reaction product export 4-Hydroxy Levamisole (M1), periplasmatic, no gene assigned.
- 4-Hydroxy Levamisole (M1) [extracellular space] ⇌ 4-Hydroxy Levamisole (M1) [periplasm]. 4-Hydroxy Levamisole (M1) diffusion extracellular to periplasm, no gene assigned.
- 4-Hydroxymethamphetamine Glucuronide [extracellular space] ⇌ 4-Hydroxymethamphetamine Glucuronide [periplasm]. 4-Hydroxymethamphetamine Glucuronide diffusion extracellular to periplasm, no gene assigned.
- 4-Hydroxymethamphetamine Glucuronide [periplasm] + proton [periplasm] → 4-Hydroxymethamphetamine Glucuronide [cytosol] + proton [cytosol]. Glucuronate transport in via proton symport 4-Hydroxymethamphetamine Glucuronide, periplasmatic, no gene assigned.
- 4-Hydroxymethamphetamine [cytosol] → 4-Hydroxymethamphetamine [periplasm]. beta-glucuronidase reaction product export 4-Hydroxymethamphetamine, periplasmatic, no gene assigned.
- 4-Hydroxymethamphetamine [extracellular space] ⇌ 4-Hydroxymethamphetamine [periplasm]. 4-Hydroxymethamphetamine diffusion extracellular to periplasm, no gene assigned.
- 4-Hydroxypropranolol Glucuronide [extracellular space] ⇌ 4-Hydroxypropranolol Glucuronide [periplasm]. 4-Hydroxypropranolol Glucuronide diffusion extracellular to periplasm, no gene assigned.
- 4-Hydroxypropranolol Glucuronide [periplasm] + proton [periplasm] → 4-Hydroxypropranolol Glucuronide [cytosol] + proton [cytosol]. Glucuronate transport in via proton symport 4-Hydroxypropranolol Glucuronide, periplasmatic, no gene assigned.
- 4-Hydroxypropanolol [cytosol] → 4-Hydroxypropanolol [periplasm]. beta-glucuronidase reaction product export 4-Hydroxypropanolol, periplasmatic, no gene assigned.
- 4-Hydroxypropanolol [extracellular space] ⇌ 4-Hydroxypropanolol [periplasm]. 4-Hydroxypropanolol diffusion extracellular to periplasm, no gene assigned.
- 4-Hydroxy Triazolam Glucuronide [extracellular space] ⇌ 4-Hydroxy Triazolam Glucuronide [periplasm]. 4-Hydroxy Triazolam Glucuronide diffusion extracellular to periplasm, no gene assigned.
- 4-Hydroxy Triazolam Glucuronide [periplasm] + proton [periplasm] → 4-Hydroxy Triazolam Glucuronide [cytosol] + proton [cytosol]. Glucuronate transport in via proton symport 4-Hydroxy Triazolam Glucuronide, periplasmatic, no gene assigned.
- 4-Hydroxytriazolam [cytosol] → 4-Hydroxytriazolam [periplasm]. beta-glucuronidase reaction product export 4-Hydroxytriazolam, periplasmatic, no gene assigned.
- 4-Hydroxytriazolam [extracellular space] ⇌ 4-Hydroxytriazolam [periplasm]. 4-Hydroxytriazolam diffusion extracellular to periplasm, no gene assigned.
- 4-Hydroxyvoriconazole Glucuronide [extracellular space] ⇌ 4-Hydroxyvoriconazole Glucuronide [periplasm]. 4-Hydroxyvoriconazole Glucuronide diffusion extracellular to periplasm, no gene assigned.
- 4-Hydroxyvoriconazole Glucuronide [periplasm] + proton [periplasm] → 4-Hydroxyvoriconazole Glucuronide [cytosol] + proton [cytosol]. Glucuronate transport in via proton symport 4-Hydroxyvoriconazole Glucuronide, periplasmatic, no gene assigned.
- 4-Hydroxyvoriconazole [cytosol] → 4-Hydroxyvoriconazole [periplasm]. beta-glucuronidase reaction product export 4-Hydroxyvoriconazole, periplasmatic, no gene assigned.
- 4-Hydroxyvoriconazole [extracellular space] ⇌ 4-Hydroxyvoriconazole [periplasm]. 4-Hydroxyvoriconazole diffusion extracellular to periplasm, no gene assigned.
- 5-Aminosalicylic Acid (Mesalamine) [extracellular space] ⇌ 5-Aminosalicylic Acid (Mesalamine) [periplasm]. 5-aminosalicylic acid (Mesalamine) diffusion extracellular to periplasm, no gene assigned.
- 5-Aminosalicylic Acid (Mesalamine) [periplasm] ⇌ 5-Aminosalicylic Acid (Mesalamine) [cytosol]. 5-aminosalicylic acid permease, periplasmatic, no gene assigned.
- 5-Fluorouracil [extracellular space] ⇌ 5-Fluorouracil [periplasm]. 5-Fluorouracil diffusion extracellular to periplasm, no gene assigned.
- 5-Fluorouracil [periplasm] ⇌ 5-Fluorouracil [cytosol]. 5-Fluorouracil transport via Faciliated Diffusion, periplasmatic, no gene assigned.
- 5-Methyltetrahydrofolate [extracellular space] ⇌ 5-Methyltetrahydrofolate [periplasm]. 5-Methyltetrahydrofolate diffusion extracellular to periplasm, no gene assigned.
- 5-hydroxy-fluvastatin-glucuronide [extracellular space] ⇌ 5-hydroxy-fluvastatin-glucuronide [periplasm]. 5-hydroxy-fluvastatin-glucuronide diffusion extracellular to periplasm, no gene assigned.
- 5-hydroxy-fluvastatin-glucuronide [periplasm] + proton [periplasm] → 5-hydroxy-fluvastatin-glucuronide [cytosol] + proton [cytosol]. Glucuronate transport in via proton symport 5-hydroxy-fluvastatin-glucuronide, periplasmatic, no gene assigned.
- 5-hydroxy-fluvastatin [cytosol] → 5-hydroxy-fluvastatin [periplasm]. beta-glucuronidase reaction product export 5-hydroxy-fluvastatin, periplasmatic, no gene assigned.
- 5-hydroxy-fluvastatin [extracellular space] ⇌ 5-hydroxy-fluvastatin [periplasm]. 5-hydroxy-fluvastatin diffusion extracellular to periplasm, no gene assigned.
- 5-Hydroxy-Sulfapyridine-O-Glucuronide [extracellular space] ⇌ 5-Hydroxy-Sulfapyridine-O-Glucuronide [periplasm]. 5-Hydroxy-Sulfapyridine-O-Glucuronide diffusion extracellular to periplasm, no gene assigned.
- 5-Hydroxy-Sulfapyridine-O-Glucuronide [periplasm] + proton [periplasm] → 5-Hydroxy-Sulfapyridine-O-Glucuronide [cytosol] + proton [cytosol]. Glucuronate transport in via proton symport 5-Hydroxy-Sulfapyridine-O-Glucuronide, periplasmatic, no gene assigned.
- 5-Hydroxy-Sulfapyridine [cytosol] → 5-Hydroxy-Sulfapyridine [periplasm]. beta-glucuronidase reaction product export 5-Hydroxy-Sulfapyridine, periplasmatic, no gene assigned.
- 5-Hydroxy-Sulfapyridine [extracellular space] ⇌ 5-Hydroxy-Sulfapyridine [periplasm]. 5-Hydroxy-Sulfapyridine diffusion extracellular to periplasm, no gene assigned.
- 6-beta-OH-gliclazide-glucuronide [extracellular space] ⇌ 6-beta-OH-gliclazide-glucuronide [periplasm]. 6-beta-OH-gliclazide-glucuronide diffusion extracellular to periplasm, no gene assigned.
- 6-beta-OH-gliclazide-glucuronide [periplasm] + proton [periplasm] → 6-beta-OH-gliclazide-glucuronide [cytosol] + proton [cytosol]. Glucuronate transport in via proton symport 6-beta-OH-gliclazide-glucuronide, periplasmatic, no gene assigned.
- 6-beta-OH-gliclazide [cytosol] → 6-beta-OH-gliclazide [periplasm]. beta-glucuronidase reaction product export 6-beta-OH-gliclazide, periplasmatic, no gene assigned.
- 6-beta-OH-gliclazide [extracellular space] ⇌ 6-beta-OH-gliclazide [periplasm]. 6-beta-OH-gliclazide diffusion extracellular to periplasm, no gene assigned.
- 6-hydroxy-fluvastatin-glucuronide [extracellular space] ⇌ 6-hydroxy-fluvastatin-glucuronide [periplasm]. 6-hydroxy-fluvastatin-glucuronide diffusion extracellular to periplasm, no gene assigned.
- 6-hydroxy-fluvastatin-glucuronide [periplasm] + proton [periplasm] → 6-hydroxy-fluvastatin-glucuronide [cytosol] + proton [cytosol]. Glucuronate transport in via proton symport 6-hydroxy-fluvastatin-glucuronide, periplasmatic, no gene assigned.
- 6-hydroxy-fluvastatin [cytosol] → 6-hydroxy-fluvastatin [periplasm]. beta-glucuronidase reaction product export 6-hydroxy-fluvastatin, periplasmatic, no gene assigned.
- 6-hydroxy-fluvastatin [extracellular space] ⇌ 6-hydroxy-fluvastatin [periplasm]. 6-hydroxy-fluvastatin diffusion extracellular to periplasm, no gene assigned.
- 7-Aminoclonazepam [extracellular space] ⇌ 7-Aminoclonazepam [periplasm]. 7-Aminoclonazepam diffusion extracellular to periplasm, no gene assigned.
- 7-beta-OH-gliclazide-glucuronide [extracellular space] ⇌ 7-beta-OH-gliclazide-glucuronide [periplasm]. 7-beta-OH-gliclazide-glucuronide diffusion extracellular to periplasm, no gene assigned.
- 7-beta-OH-gliclazide-glucuronide [periplasm] + proton [periplasm] → 7-beta-OH-gliclazide-glucuronide [cytosol] + proton [cytosol]. Glucuronate transport in via proton symport (in),7-beta-OH-gliclazide-glucuronide, periplasmatic, no gene assigned.
- 7-beta-OH-gliclazide [cytosol] → 7-beta-OH-gliclazide [periplasm]. beta-glucuronidase reaction product export,7-beta-OH-gliclazide, periplasmatic, no gene assigned.
- 7-beta-OH-gliclazide [extracellular space] ⇌ 7-beta-OH-gliclazide [periplasm]. 7-beta-OH-gliclazide diffusion extracellular to periplasm, no gene assigned.
- 7-Dehydrochenodeoxycholate [extracellular space] ⇌ 7-Dehydrochenodeoxycholate [periplasm]. 7-Dehydrochenodeoxycholate diffusion extracellular to periplasm, no gene assigned.
- 3alpha,12alpha-Dihydroxy-7-oxo-5beta-cholanate [extracellular space] ⇌ 3alpha,12alpha-Dihydroxy-7-oxo-5beta-cholanate [periplasm]. 3alpha,12alpha-Dihydroxy-7-oxo-5beta-cholanate diffusion extracellular to periplasm, no gene assigned.
- 3alpha,12alpha-Dihydroxy-7-oxo-5beta-cholanate [periplasm] + proton [periplasm] ⇌ 3alpha,12alpha-Dihydroxy-7-oxo-5beta-cholanate [cytosol] + proton [cytosol]. Bile acid transport, 7-Dehydrocholate, periplasmatic, no gene assigned.
- 7-hydroxy-Efavirenz Glucuronide [extracellular space] ⇌ 7-hydroxy-Efavirenz Glucuronide [periplasm]. 7-hydroxy-Efavirenz Glucuronide diffusion extracellular to periplasm, no gene assigned.
- 7-hydroxy-Efavirenz Glucuronide [periplasm] + proton [periplasm] → 7-hydroxy-Efavirenz Glucuronide [cytosol] + proton [cytosol]. Glucuronate transport in via proton symport 7-hydroxy-Efavirenz Glucuronide, periplasmatic, no gene assigned.
- 7-hydroxy-Efavirenz [cytosol] → 7-hydroxy-Efavirenz [periplasm]. beta-glucuronidase reaction product export 7-hydroxy-Efavirenz, periplasmatic, no gene assigned.
- 7-hydroxy-Efavirenz [extracellular space] ⇌ 7-hydroxy-Efavirenz [periplasm]. 7-hydroxy-Efavirenz diffusion extracellular to periplasm, no gene assigned.
- 8,14-Dihydroxyefavirenz Glucuronide [extracellular space] ⇌ 8,14-Dihydroxyefavirenz Glucuronide [periplasm]. 8,14-Dihydroxyefavirenz Glucuronide diffusion extracellular to periplasm, no gene assigned.
- 8,14-Dihydroxyefavirenz Glucuronide [periplasm] + proton [periplasm] → 8,14-Dihydroxyefavirenz Glucuronide [cytosol] + proton [cytosol]. Glucuronate transport in via proton symport 8 14-Dihydroxyefavirenz Glucuronide, periplasmatic, no gene assigned.
- 8,14-Dihydroxyefavirenz [cytosol] → 8,14-Dihydroxyefavirenz [periplasm]. beta-glucuronidase reaction product export 8 14-Dihydroxyefavirenz, periplasmatic, no gene assigned.
- 8,14-Dihydroxyefavirenz [extracellular space] ⇌ 8,14-Dihydroxyefavirenz [periplasm]. 8,14-Dihydroxyefavirenz diffusion extracellular to periplasm, no gene assigned.
- 8-hydroxy-Efavirenz Glucuronide [extracellular space] ⇌ 8-hydroxy-Efavirenz Glucuronide [periplasm]. 8-hydroxy-Efavirenz Glucuronide diffusion extracellular to periplasm, no gene assigned.
- 8-hydroxy-Efavirenz Glucuronide [periplasm] + proton [periplasm] → 8-hydroxy-Efavirenz Glucuronide [cytosol] + proton [cytosol]. Glucuronate transport in via proton symport 8-hydroxy-Efavirenz Glucuronide, periplasmatic, no gene assigned.
- 8-hydroxy-Efavirenz [cytosol] → 8-hydroxy-Efavirenz [periplasm]. beta-glucuronidase reaction product export 8-hydroxy-Efavirenz, periplasmatic, no gene assigned.
- 8-hydroxy-Efavirenz [extracellular space] ⇌ 8-hydroxy-Efavirenz [periplasm]. 8-hydroxy-Efavirenz diffusion extracellular to periplasm, no gene assigned.
- N-Acetyl-5-Aminosalicylic Acid [cytosol] ⇌ N-Acetyl-5-Aminosalicylic Acid [periplasm]. N-Acetyl-5-Aminosalicylic Acid permease, periplasmatic, no gene assigned.
- N-Acetyl-5-Aminosalicylic Acid [extracellular space] ⇌ N-Acetyl-5-Aminosalicylic Acid [periplasm]. N-Acetyl-5-Aminosalicylic Acid diffusion extracellular to periplasm, no gene assigned.
- Acetoacetate [extracellular space] ⇌ Acetoacetate [periplasm]. acetoacetate diffusion extracellular to periplasm, no gene assigned.
- Acetoacetate [periplasm] + proton [periplasm] ⇌ Acetoacetate [cytosol] + proton [cytosol]. Acetoacetate Transport via Proton Symport, periplasmatic, no gene assigned.
- Acetaldehyde [extracellular space] ⇌ Acetaldehyde [periplasm]. acetaldehyde diffusion extracellular to periplasm, no gene assigned.
- Acetaldehyde [periplasm] ⇌ Acetaldehyde [cytosol]. Acetaldehyde Reversible Transport, periplasmatic, no gene assigned.
- N-acetyl-D-glucosamine [extracellular space] ⇌ N-acetyl-D-glucosamine [periplasm]. N-acetyl-D-glucosamine diffusion extracellular to periplasm, no gene assigned.
- N-acetyl-D-glucosamine [periplasm] + Phosphoenolpyruvate [cytosol] → N-acetyl-D-glucosamine 6-phosphate(2-) [cytosol] + Pyruvate [cytosol]. N-Acetyl-D-glucosamine transport via PEP:Pyr PTS, periplasmatic, no gene assigned.
- N-Acetylisoniazid [cytosol] ⇌ N-Acetylisoniazid [periplasm]. N-Acetylisoniazid permease, periplasmatic, no gene assigned.
- N-Acetylisoniazid [extracellular space] ⇌ N-Acetylisoniazid [periplasm]. N-Acetylisoniazid diffusion extracellular to periplasm, no gene assigned.
- Acetaminophen glucuronide [extracellular space] ⇌ Acetaminophen glucuronide [periplasm]. Acetaminophen glucuronide diffusion extracellular to periplasm, no gene assigned.
- Acetaminophen glucuronide [periplasm] + proton [periplasm] → Acetaminophen glucuronide [cytosol] + proton [cytosol]. Glucuronate transport in via proton symport Acetaminophen glucuronide, periplasmatic, no gene assigned.
- Acetaminophen Glucuronide [extracellular space] ⇌ Acetaminophen Glucuronide [periplasm]. Acetaminophen Glucuronide diffusion extracellular to periplasm, no gene assigned.
- Acetaminophen Glucuronide [periplasm] + proton [periplasm] → Acetaminophen Glucuronide [cytosol] + proton [cytosol]. Glucuronate transport in via proton symport Acetaminophen Glucuronide, periplasmatic, no gene assigned.
- acetaminophen/ paracetamol [cytosol] → acetaminophen/ paracetamol [periplasm]. beta-glucuronidase reaction product export Acetaminophen, periplasmatic, no gene assigned.
- acetaminophen/ paracetamol [extracellular space] ⇌ acetaminophen/ paracetamol [periplasm]. acetaminophen/ paracetamol diffusion extracellular to periplasm, no gene assigned.
- Acetyl 4-Aminobenzoylglycine Glucuronide [extracellular space] ⇌ Acetyl 4-Aminobenzoylglycine Glucuronide [periplasm]. Acetyl 4-Aminobenzoylglycine Glucuronide diffusion extracellular to periplasm, no gene assigned.
- Acetyl 4-Aminobenzoylglycine Glucuronide [periplasm] + proton [periplasm] → Acetyl 4-Aminobenzoylglycine Glucuronide [cytosol] + proton [cytosol]. Glucuronate transport in via proton symport Acetyl 4-Aminobenzoylglycine Glucuronide, periplasmatic, no gene assigned.
- Acetyl 4-Aminobenzoylglycine [cytosol] → Acetyl 4-Aminobenzoylglycine [periplasm]. beta-glucuronidase reaction product export Acetyl 4-Aminobenzoylglycine, periplasmatic, no gene assigned.
- Acetyl 4-Aminobenzoylglycine [extracellular space] ⇌ Acetyl 4-Aminobenzoylglycine [periplasm]. Acetyl 4-Aminobenzoylglycine diffusion extracellular to periplasm, no gene assigned.
- Acetate [extracellular space] ⇌ Acetate [periplasm]. acetate diffusion extracellular to periplasm, no gene assigned.
- Acetate [periplasm] ⇌ Acetate [cytosol]. acetate transporter, periplasmatic, no gene assigned.
- Adenosine [extracellular space] ⇌ Adenosine [periplasm]. Adenosine diffusion extracellular to periplasm, no gene assigned.
- Adenosine [periplasm] + proton [periplasm] ⇌ Adenosine [cytosol] + proton [cytosol]. Adenosine Transport Cnt3, periplasmatic, no gene assigned.
- Adenosylcobalamin [extracellular space] ⇌ Adenosylcobalamin [periplasm]. Adenosylcobalamin diffusion extracellular to periplasm, no gene assigned.
- Adenosylcobalamin [periplasm] + ATP [cytosol] + Water [cytosol] → Adenosylcobalamin [cytosol] + ADP [cytosol] + proton [cytosol] + hydrogenphosphate [cytosol]. Adenosylcobalamin transport via ABC system, periplasmatic, no gene assigned.
- Adenosylcobalamin [cytosol] → Adenosylcobalamin [periplasm]. Release of B12 by SIMPle Diffusion, periplasmatic, no gene assigned.
- 2-Oxoglutarate [extracellular space] ⇌ 2-Oxoglutarate [periplasm]. 2-Oxoglutarate diffusion extracellular to periplasm, no gene assigned.
- 2-Oxoglutarate [periplasm] + proton [periplasm] ⇌ 2-Oxoglutarate [cytosol] + proton [cytosol]. 2-oxoglutarate reversible transport via symport, periplasmatic, no gene assigned.
- L-alanyl-L-aspartate [extracellular space] ⇌ L-alanyl-L-aspartate [periplasm]. L-alanyl-L-aspartate diffusion extracellular to periplasm, no gene assigned.
- L-alanyl-L-aspartate [periplasm] + ATP [cytosol] + Water [cytosol] → ADP [cytosol] + L-alanyl-L-aspartate [cytosol] + proton [cytosol] + hydrogenphosphate [cytosol]. L-alanyl-L-aspartate transport via ABC system, periplasmatic, no gene assigned.